Pathway: Nitrogen cycle - Rhizobium brockwellii
KEGG pathway rbw01310
Organism: Rhizobium brockwellii (Prokaryotes > Bacteria > Alphaproteobacteria > Rhizobium)
The steps and any description are KEGG's general ones. This genome's genes are matched to them by orthology.
Class: Pathway map

Assimilatory nitrate reduction, nitrate => ammonia (module M00531, complete in this genome):
1) Nitrate => Nitrite. Nitrite + Acceptor + H2O <=> Nitrate + Reduced acceptor (R00798, EC 1.7.99.-). Catalysed by assimilatory nitrate reductase catalytic subunit: RLCC275e_08025.
2) Nitrite => Ammonia. Ammonia + 3 NAD+ + 2 H2O <=> Nitrite + 3 NADH + 3 H+ (R00787, EC 1.7.1.4). Catalysed by nitrite reductase [NAD(P)H] small subunit: nirD (RLCC275e_08030); nitrite reductase [NAD(P)H] large subunit: RLCC275e_08035. Alternatively: Ammonia + 3 NADP+ + 2 H2O <=> Nitrite + 3 NADPH + 3 H+ (R00789, EC 1.7.1.4). Catalysed by nitrite reductase [NAD(P)H] small subunit: nirD; nitrite reductase [NAD(P)H] large subunit: RLCC275e_08035.

Further reactions:
  Nitrogen => Ammonia. 16 ATP + Nitrogen + 8 Reduced ferredoxin + 8 H+ + 16 H2O <=> 16 Orthophosphate + 16 ADP + 8 Oxidized ferredoxin + 2 Ammonia + Hydrogen (R05185, EC 1.18.6.1). Catalysed by nitrogenase molybdenum-iron protein alpha chain: nifD (RLCC275e_33610); nitrogenase iron protein NifH: nifH (RLCC275e_33605); nitrogenase molybdenum-iron protein beta chain: nifK (RLCC275e_33615).

Modules complete in this genome:
  Assimilatory nitrate reduction, nitrate => ammonia (M00531)
  Nitrogen fixation, nitrogen => ammonia (M00175)
